One subsystem of 699037.5.PATRIC.KEGGprot.bhi (csbl/cdifficile_diet_interactions), a genome-scale metabolic model of an organism or community that the file does not name: 10 reactions and 5 genes.
The model file names no subsystems; reactions are grouped by the subsystem or pathway that their identifiers have in BiGG, VMH, KEGG or MetaCyc, so a group may be only a fragment of its pathway.
Gene identifiers with a prefix, such as cdf:CD630_13530, appear to be sequence matches in KEGG and can belong to other species.

- Pyridoxol + ATP <-> Pyridoxine phosphate + ADP + H+ in the cytosol. 2.7.1.35 (Plastidal) (EC 2.7.1.-), encoded by cdf:CD630_13530.
- O2 + Pyridoxine phosphate -> Pyridoxal phosphate + H2O2 in the cytosol. 1.4.3.5 (Plastidal), encoded by metz:METMT2_0748.
- Pyridoxal + ATP <-> Pyridoxal phosphate + ADP + H+ in the cytosol. Rxnbwi-11.D (EC 2.7.1.35), encoded by cdf:CD630_13530.
- PM + ATP <-> Pyridoxamine phosphate + ADP + H+ in the cytosol. 2.7.1.35 (Plastidal), encoded by cdf:CD630_13530.
- H2O + O2 + Pyridoxamine phosphate -> NH3 + Pyridoxal phosphate + H2O2 in the cytosol. 1.4.3.5 (Plastidal), encoded by metz:METMT2_0748.
- O2 + Pyridoxol -> H2O2 + Pyridoxal in the cytosol. Pyridoxine:oxygen oxidoreductase (deaminating) (EC 1.1.3.12, 1.4.3.5), encoded by metz:METMT2_0748.
- PM + H2O + O2 -> NH3 + H2O2 + Pyridoxal in the cytosol. Pyridoxamine:oxygen oxidoreductase (deaminating) (EC 1.4.3.5), encoded by metz:METMT2_0748.
- 4-(Phosphonooxy)-threonine + H2O -> 4-Hydroxy-L-threonine + Phosphate in the cytosol. O-Phospho-4-hydroxy-L-threonine phospho-lyase (adding water) (EC 4.2.3.1), encoded by cdc:CD196_1982 or pko:PKOR_19500.
- NAD + 4-(Phosphonooxy)-threonine <-> 2-Amino-3-oxo-4-phosphonooxybutyrate + NADH + H+ in the cytosol. NAD-dependent threonine 4-phosphate dehydrogenase (EC 1.1.1.262), encoded by rhj:HZY79_12550.
- H+ + 2-Amino-3-oxo-4-phosphonooxybutyrate -> 3-Amino-2-oxopropyl phosphate + CO2 in the cytosol. rxn05116, encoded by rhj:HZY79_12550.

Genes: cdf:CD630_13530, metz:METMT2_0748, cdc:CD196_1982, pko:PKOR_19500, rhj:HZY79_12550

Subsystem: Vitamin B6 metabolism